# Sulfur cycle - Streptomyces nodosus
KEGG pathway snq01320
Organism: Streptomyces nodosus (Prokaryotes > Bacteria > Actinomycetota > Streptomyces)
The steps and any description are KEGG's general ones. This genome's genes are matched to them by orthology.
Only part of this genome's gene assignments is listed here.
Class: Pathway map

[Assimilatory sulfate reduction, sulfate => H2S (module M00176, complete in this genome)]
Step 1: Sulfate => Adenylyl sulfate. ATP + Sulfate <=> Diphosphate + Adenylyl sulfate (R00529, EC 2.7.7.4). Catalysed by sulfate adenylyltransferase subunit 1: CP978_26495; sulfate adenylyltransferase subunit 2: cysD (CP978_26500).
Step 2: Adenylyl sulfate => 3'-Phosphoadenylyl sulfate. ATP + Adenylyl sulfate <=> ADP + 3'-Phosphoadenylyl sulfate (R00509, EC 2.7.1.25). Catalysed by adenylylsulfate kinase: cysC (CP978_26505).
Step 3: 3'-Phosphoadenylyl sulfate => Sulfite. Thioredoxin + 3'-Phosphoadenylyl sulfate <=> Thioredoxin disulfide + Sulfite + Adenosine 3',5'-bisphosphate (R02021, EC 1.8.4.8). Catalysed by phosphoadenosine phosphosulfate reductase: CP978_26510.
Step 4: Sulfite => Hydrogen sulfide. Hydrogen sulfide + 6 Oxidized ferredoxin + 3 H2O <=> Sulfite + 6 Reduced ferredoxin + 6 H+ (R00859, EC 1.8.7.1). Catalysed by sulfite reductase (ferredoxin): CP978_26520.

[Further reactions]
- Hydrogen sulfide => L-Cysteine. O-Acetyl-L-serine + Hydrogen sulfide <=> L-Cysteine + Acetate (R00897, EC 2.5.1.47). Catalysed by cysteine synthase: CP978_31555.

[Other genes on the map]
- CP978_04635: DoxX family membrane protein [K16937; EC 1.8.5.2]
- CP978_20500: DoxX family membrane protein [K16937; EC 1.8.5.2]

[Modules complete in this genome]
- Assimilatory sulfate reduction, sulfate => H2S (M00176)
